Pathway: Metabolic pathways - Rhizobium oryzihabitans (part 5 of 8)
KEGG pathway roy01100
Organism: Rhizobium oryzihabitans (Prokaryotes > Bacteria > Alphaproteobacteria > Rhizobium)
Projected from a reference pathway through KEGG orthologs, so not all of it need apply to this organism.

Pantothenate biosynthesis, valine/L-aspartate => pantothenate (module M00119, partly present):
(2) 3-Methyl-2-oxobutanoic acid <=> 2-Dehydropantoate. 5,10-Methylenetetrahydrofolate + 3-Methyl-2-oxobutanoic acid + H2O <=> Tetrahydrofolate + 2-Dehydropantoate (R01226, EC 2.1.2.11). Catalysed by 3-methyl-2-oxobutanoate hydroxymethyltransferase: panB (G3A56_19220).
(3) 2-Dehydropantoate <=> (R)-Pantoate. Reaction R02472. No gene is listed for this step.
(4) New starting compound: L-Aspartate <=> beta-Alanine. Reaction R00489. No gene is listed for this step.
(5) (R)-Pantoate + beta-Alanine <=> Pantothenate. ATP + (R)-Pantoate + beta-Alanine <=> AMP + Diphosphate + Pantothenate (R02473, EC 6.3.2.1). Catalysed by pantoate--beta-alanine ligase: G3A56_19215.

Assimilatory sulfate reduction, sulfate => H2S (module M00176, partly present):
(1) Sulfate <=> Adenylyl sulfate. ATP + Sulfate <=> Diphosphate + Adenylyl sulfate (R00529, EC 2.7.7.4). Catalysed by sulfate adenylyltransferase subunit 1: cysN (G3A56_06745); sulfate adenylyltransferase subunit 2: cysD (G3A56_06740).
(2) Adenylyl sulfate <=> 3'-Phosphoadenylyl sulfate. Reaction R00509. No gene is listed for this step.
(3) 3'-Phosphoadenylyl sulfate <=> Sulfite. Thioredoxin + 3'-Phosphoadenylyl sulfate <=> Thioredoxin disulfide + Sulfite + Adenosine 3',5'-bisphosphate (R02021, EC 1.8.4.8). Catalysed by phosphoadenosine phosphosulfate reductase: G3A56_06735.
(4) Sulfite <=> Hydrogen sulfide. Hydrogen sulfide + 3 NADP+ + 3 H2O <=> Sulfite + 3 NADPH + 3 H+ (R00858, EC 1.8.1.2). Catalysed by sulfite reductase (NADPH) flavoprotein alpha-component: G3A56_10770; sulfite reductase (NADPH) hemoprotein beta-component: G3A56_03815.

Guanine ribonucleotide degradation, GMP => Urate (module M00959, partly present):
(1) GMP <=> Guanosine. GMP + H2O <=> Guanosine + Orthophosphate (R01227, EC 3.1.3.5). Catalysed by 5'/3'-nucleotidase: surE; 5'-nucleotidase / UDP-sugar diphosphatase: G3A56_20815.
(2) Guanosine <=> Guanine. Guanosine + Orthophosphate <=> Guanine + alpha-D-Ribose 1-phosphate (R02147, EC 2.4.2.1). Catalysed by purine-nucleoside phosphorylase: G3A56_10840; purine-nucleoside/S-methyl-5'-thioadenosine phosphorylase / adenosine deaminase: pgeF.
(3) Guanine <=> Xanthine. Reaction R01676. No gene is listed for this step.
(4) Xanthine <=> Urate. Reaction R02103 (xdhA, xdhB), as in step 7 of module M00958.

UDP-MurNAc biosynthesis, anhMurNAc => UDP-MurNAc (module M00996, partly present):
(1) 1,6-Anhydro-N-acetyl-beta-muramate <=> N-Acetylmuramic acid 6-phosphate. ATP + 1,6-Anhydro-N-acetyl-beta-muramate + H2O <=> ADP + N-Acetylmuramic acid 6-phosphate (R12755, EC 2.7.1.170). Catalysed by anhydro-N-acetylmuramic acid kinase: G3A56_00925.
(2) N-Acetylmuramic acid 6-phosphate <=> N-Acetylmuramate. Reaction R11785. No gene is listed for this step.
(3) N-Acetylmuramate <=> N-Acetylmuramic acid alpha-1-phosphate. N-Acetylmuramate + ATP <=> N-Acetylmuramic acid alpha-1-phosphate + ADP (R11024, EC 2.7.1.221). Catalysed by N-acetylmuramate 1-kinase: tsaE (G3A56_11490).
(4) N-Acetylmuramic acid alpha-1-phosphate <=> UDP-N-acetylmuramate. N-Acetylmuramic acid alpha-1-phosphate + UTP <=> UDP-N-acetylmuramate + Diphosphate (R11025, EC 2.7.7.99). Catalysed by N-acetyl-alpha-D-muramate 1-phosphate uridylyltransferase: G3A56_11495.

C10-C20 isoprenoid biosynthesis, bacteria (module M00364, partly present):
(1) Dimethylallyl diphosphate + Isopentenyl diphosphate <=> Geranyl diphosphate. Dimethylallyl diphosphate + Isopentenyl diphosphate <=> Diphosphate + Geranyl diphosphate (R01658, EC 2.5.1.1). Catalysed by farnesyl diphosphate synthase: G3A56_12170.
(2) Geranyl diphosphate + Isopentenyl diphosphate <=> trans,trans-Farnesyl diphosphate. Geranyl diphosphate + Isopentenyl diphosphate <=> Diphosphate + trans,trans-Farnesyl diphosphate (R02003, EC 2.5.1.10). Catalysed by farnesyl diphosphate synthase: G3A56_12170.
(3) trans,trans-Farnesyl diphosphate + Isopentenyl diphosphate <=> Geranylgeranyl diphosphate. Reaction R02061. No gene is listed for this step.

Methionine degradation (module M00035, partly present):
(1) L-Methionine <=> S-Adenosyl-L-methionine. Reaction R00177. No gene is listed for this step.
(2) S-Adenosyl-L-methionine <=> S-Adenosyl-L-homocysteine. S-Adenosyl-L-methionine + DNA cytosine <=> S-Adenosyl-L-homocysteine + 5-Methylcytosine in DNA (R04858, EC 2.1.1.37). Catalysed by DNA (cytosine-5)-methyltransferase 1: G3A56_01660, G3A56_02155, G3A56_15150, G3A56_16095, G3A56_21085.
(3) S-Adenosyl-L-homocysteine <=> L-Homocysteine. S-Adenosyl-L-homocysteine + H2O <=> Adenosine + L-Homocysteine (R00192, EC 3.13.2.1). Catalysed by adenosylhomocysteinase: G3A56_11475.
(4) L-Serine + L-Homocysteine <=> L-Cystathionine. Reaction R01290. No gene is listed for this step.

Polyamine biosynthesis, arginine => agmatine => putrescine => spermidine (module M00133, partly present):
(1) L-Arginine <=> Agmatine. L-Arginine <=> Agmatine + CO2 (R00566, EC 4.1.1.19). Catalysed by arginine decarboxylase: G3A56_27180.
(2) Agmatine <=> Putrescine. Agmatine + H2O <=> Putrescine + Urea (R01157, EC 3.5.3.11). Catalysed by agmatinase: speB (G3A56_04650).
(3) New starting compound: S-Adenosyl-L-methionine <=> S-Adenosylmethioninamine. Reaction R00178. No gene is listed for this step.
(4) S-Adenosylmethioninamine + Putrescine <=> Spermidine. Reaction R01920. No gene is listed for this step.

Glycogen degradation, glycogen => glucose-6P (module M00855, partly present):
(1) Starch <=> D-Glucose 1-phosphate. Starch + Orthophosphate <=> Amylose + D-Glucose 1-phosphate (R02111, EC 2.4.1.1). Catalysed by glycogen phosphorylase: G3A56_22580; glycogen debranching enzyme: glgX (G3A56_22555).
(2) D-Glucose 1-phosphate <=> D-Glucose 6-phosphate (R08639, EC 5.4.2.2). Catalysed by phosphoglucomutase: G3A56_22560.

Hydroxyproline degradation, trans-4-hydroxy-L-proline => 2-oxoglutarate (module M00948, partly present):
(1) Hydroxyproline <=> cis-4-Hydroxy-D-proline. Reaction R03296. No gene is listed for this step.
(2) cis-4-Hydroxy-D-proline <=> 1-Pyrroline-4-hydroxy-2-carboxylate. Reaction R11428. No gene is listed for this step.
(3) 1-Pyrroline-4-hydroxy-2-carboxylate <=> 2,5-Dioxopentanoate. 1-Pyrroline-4-hydroxy-2-carboxylate + H2O <=> 2,5-Dioxopentanoate + Ammonia (R02280, EC 3.5.4.22). Catalysed by 1-pyrroline-4-hydroxy-2-carboxylate deaminase: G3A56_25215.
(4) 2,5-Dioxopentanoate <=> 2-Oxoglutarate. 2,5-Dioxopentanoate + NADP+ + H2O <=> 2-Oxoglutarate + NADPH + H+ (R00264, EC 1.2.1.26, 1.2.1.3). Catalysed by aldehyde dehydrogenase (NAD+): G3A56_18815; 2,5-dioxopentanoate dehydrogenase: G3A56_18010.

Further reactions:
- 3-Hydroxypropionyl-CoA <=> Propenoyl-CoA. 3-Hydroxypropionyl-CoA <=> Propenoyl-CoA + H2O (R03045, EC 4.2.1.17). Catalysed by enoyl-CoA hydratase: G3A56_09850.
- Catechol <=> 2-Hydroxymuconate semialdehyde. Catechol + Oxygen <=> 2-Hydroxymuconate semialdehyde (R00816, EC 1.13.11.2). Catalysed by catechol 2,3-dioxygenase: G3A56_06305, G3A56_06810.
- 4-Methylcatechol <=> 2-Hydroxy-5-methyl-cis,cis-muconic semialdehyde. 4-Methylcatechol + Oxygen <=> 2-Hydroxy-5-methyl-cis,cis-muconic semialdehyde (R05295, EC 1.13.11.2). Catalysed by catechol 2,3-dioxygenase: G3A56_06305, G3A56_06810.
- Pyruvate <=> Oxaloacetate. ATP + Pyruvate + HCO3- <=> ADP + Orthophosphate + Oxaloacetate (R00344, EC 6.4.1.1). Catalysed by pyruvate carboxylase: pyc (G3A56_12145).
- 2-Oxoglutarate <=> L-Glutamate. L-Glutamate + NADP+ + H2O <=> 2-Oxoglutarate + Ammonia + NADPH + H+ (R00248, EC 1.4.1.13). Catalysed by glutamate synthase (NADPH) large chain: gltB (G3A56_20885); glutamate synthase (NADPH) small chain: G3A56_20875.
- 5'-Methylthioadenosine <=> 5-Methylthio-D-ribose. 5'-Methylthioadenosine + H2O <=> Adenine + 5-Methylthio-D-ribose (R01401, EC 3.2.2.9). Catalysed by adenosylhomocysteine nucleosidase: G3A56_10045.
- 5'-Methylthioadenosine <=> S-Methyl-5-thio-D-ribose 1-phosphate. 5'-Methylthioadenosine + Orthophosphate <=> Adenine + S-Methyl-5-thio-D-ribose 1-phosphate (R01402, EC 2.4.2.28). Catalysed by purine-nucleoside/S-methyl-5'-thioadenosine phosphorylase / adenosine deaminase: pgeF.
- Geranylgeranyl diphosphate <=> Prephytoene diphosphate. 2 Geranylgeranyl diphosphate <=> Diphosphate + Prephytoene diphosphate (R02065, EC 2.5.1.32). Catalysed by 15-cis-phytoene synthase: G3A56_03300.
- Prephytoene diphosphate <=> 15-cis-Phytoene. Prephytoene diphosphate <=> Diphosphate + 15-cis-Phytoene (R04218, EC 2.5.1.32). Catalysed by 15-cis-phytoene synthase: G3A56_03300.
- (5S,6S)-6-Amino-5-hydroxycyclohexa-1,3-diene-1-carboxylate <=> (1R,6S)-6-Amino-5-oxocyclohex-2-ene-1-carboxylate (R09707, EC 5.3.3.17). Catalysed by trans-2,3-dihydro-3-hydroxyanthranilate isomerase: G3A56_04180.
- 5-Oxopentanoate <=> Glutarate. 5-Oxopentanoate + NAD+ + H2O <=> Glutarate + NADH + H+ (R02401, EC 1.2.1.20). Catalysed by succinate-semialdehyde dehydrogenase / glutarate-semialdehyde dehydrogenase: G3A56_18825, G3A56_19290.
- Glutarate <=> Glutaryl-CoA. Glutarate + Succinyl-CoA <=> Glutaryl-CoA + Succinate (R13035, EC 2.8.3.-). Catalysed by glutaryl-CoA transferase: G3A56_15310.
- Chorismate <=> Isochorismate (R01717, EC 5.4.4.2). Catalysed by isochorismate synthase: G3A56_23865.
- D-Lysine <=> 6-Amino-2-oxohexanoate (R13034). Catalysed by D-lysine oxidase: G3A56_10545.
- L-Pipecolate <=> (S)-2,3,4,5-Tetrahydropyridine-2-carboxylate. (S)-2,3,4,5-Tetrahydropyridine-2-carboxylate <=> L-Pipecolate (R08414). Catalysed by L-pipecolate oxidase: G3A56_12960.
- L-2-Aminoadipate 6-semialdehyde <=> L-2-Aminoadipate (R13037). Catalysed by L-aminoadipate-semialdehyde dehydrogenase: G3A56_22935.
- Hydroxypyruvate <=> D-Glycerate. D-Glycerate + NAD+ <=> Hydroxypyruvate + NADH + H+ (R01388, EC 1.1.1.26, 1.1.1.81). Catalysed by glyoxylate reductase: G3A56_11245; glyoxylate/hydroxypyruvate reductase: G3A56_18805, G3A56_22430.
- D-Glycerate <=> 2-Phospho-D-glycerate. D-Glycerate + ATP <=> 2-Phospho-D-glycerate + ADP (R08572, EC 2.7.1.165). Catalysed by glycerate 2-kinase: G3A56_17880.
- 2-Phosphoglycolate <=> Glycolate. 2-Phosphoglycolate + H2O <=> Glycolate + Orthophosphate (R01334, EC 3.1.3.18). Catalysed by phosphoglycolate phosphatase: G3A56_03740, G3A56_07605.
- Glycolate + Oxygen <=> Glyoxylate + Hydrogen peroxide (R00475, EC 1.1.3.15). Catalysed by glycolate dehydrogenase FAD-linked subunit: G3A56_07780; glycolate dehydrogenase FAD-binding subunit: glcE (G3A56_07775); glycolate dehydrogenase iron-sulfur subunit: glcF (G3A56_07770).
- Hydroxypyruvate <=> D-Glycerate. D-Glycerate + NADP+ <=> Hydroxypyruvate + NADPH + H+ (R01392, EC 1.1.1.79, 1.1.1.81). Catalysed by glyoxylate/hydroxypyruvate reductase: G3A56_18805, G3A56_22430.
- Demethylmenaquinol <=> Menaquinol. Demethylmenaquinol + S-Adenosyl-L-methionine <=> Menaquinol + S-Adenosyl-L-homocysteine (R09736, EC 2.1.1.163). Catalysed by demethylmenaquinone methyltransferase / 2-methoxy-6-polyprenyl-1,4-benzoquinol methylase: ubiE (G3A56_09860).
- 2-Polyprenyl-6-hydroxyphenol <=> 2-Polyprenyl-6-methoxyphenol. 2-Polyprenyl-6-hydroxyphenol + S-Adenosyl-L-methionine <=> 2-Polyprenyl-6-methoxyphenol + S-Adenosyl-L-homocysteine (R08769, EC 2.1.1.222). Catalysed by 2-polyprenyl-6-hydroxyphenyl methylase / 3-demethylubiquinone-9 3-methyltransferase: ubiG (G3A56_19335).
- 2-Polyprenyl-6-methoxyphenol <=> 2-Methoxy-6-all-trans-polyprenyl-1,4-benzoquinol. 2-Polyprenyl-6-methoxyphenol + Oxygen <=> 2-Methoxy-6-all-trans-polyprenyl-1,4-benzoquinol + H2O (R12658, EC 1.14.13.-). Catalysed by 2-octaprenyl-6-methoxyphenol hydroxylase: G3A56_01125, G3A56_12020.
- 2-Methoxy-6-all-trans-polyprenyl-1,4-benzoquinol <=> 5-Methoxy-2-methyl-3-(all-trans-polyprenyl)benzene-1,4-diol. S-Adenosyl-L-methionine + 2-Methoxy-6-all-trans-polyprenyl-1,4-benzoquinol <=> S-Adenosyl-L-homocysteine + 5-Methoxy-2-methyl-3-(all-trans-polyprenyl)benzene-1,4-diol (R09737, EC 2.1.1.201). Catalysed by demethylmenaquinone methyltransferase / 2-methoxy-6-polyprenyl-1,4-benzoquinol methylase: ubiE.
- 3-Demethylubiquinol <=> Ubiquinol. S-Adenosyl-L-methionine + 3-Demethylubiquinol <=> S-Adenosyl-L-homocysteine + Ubiquinol (R12657, EC 2.1.1.64). Catalysed by 2-polyprenyl-6-hydroxyphenyl methylase / 3-demethylubiquinone-9 3-methyltransferase: ubiG.
- Xylitol <=> D-Xylulose. Xylitol + NAD+ <=> D-Xylulose + NADH + H+ (R01896, EC 1.1.1.9). Catalysed by D-xylulose reductase: G3A56_13120, G3A56_23585.
- D-Xylulose <=> D-Xylulose 5-phosphate. ATP + D-Xylulose <=> ADP + D-Xylulose 5-phosphate (R01639, EC 2.7.1.17). Catalysed by xylulokinase: xylB (G3A56_24255).
- trans-Cinnamate <=> cis-3-(3-Carboxyethenyl)-3,5-cyclohexadiene-1,2-diol. trans-Cinnamate + Oxygen + NADH + H+ <=> cis-3-(3-Carboxyethenyl)-3,5-cyclohexadiene-1,2-diol + NAD+ (R06783, EC 1.14.12.19). Catalysed by 3-phenylpropionate/trans-cinnamate dioxygenase ferredoxin reductase component: G3A56_05745.
- Coproporphyrin III <=> Fe-coproporphyrin III. Fe-coproporphyrin III + 2 H+ <=> Coproporphyrin III + Fe2+ (R11329, EC 4.99.1.9). Catalysed by protoporphyrin/coproporphyrin ferrochelatase: G3A56_20820.
- Oxaloacetate <=> Phosphoenolpyruvate. ATP + Oxaloacetate <=> ADP + Phosphoenolpyruvate + CO2 (R00341, EC 4.1.1.49). Catalysed by phosphoenolpyruvate carboxykinase (ATP): G3A56_11445.
- GDP-mannose <=> GDP-L-galactose (R00889, EC 5.1.3.18). Catalysed by GDP-D-mannose 3', 5'-epimerase: G3A56_24825.
- L-Galactose <=> L-Galactono-1,4-lactone. L-Galactose + NAD+ <=> L-Galactono-1,4-lactone + NADH + H+ (R07675, EC 1.1.1.122). Catalysed by D-threo-aldose 1-dehydrogenase: G3A56_11710.
- Oxaloacetate <=> L-Aspartate. L-Aspartate + 2-Oxoglutarate <=> Oxaloacetate + L-Glutamate (R00355, EC 2.6.1.1). Catalysed by aspartate aminotransferase: G3A56_14975.
- Glycine <=> 5-Aminolevulinate. Succinyl-CoA + Glycine <=> 5-Aminolevulinate + CoA + CO2 (R00830, EC 2.3.1.37). Catalysed by 5-aminolevulinate synthase: hemA (G3A56_12705).
- Sirohydrochlorin <=> Siroheme. Siroheme + 2 H+ <=> Fe2+ + Sirohydrochlorin (R02864, EC 4.99.1.4). Catalysed by uroporphyrin-III C-methyltransferase / precorrin-2 dehydrogenase / sirohydrochlorin ferrochelatase: cobA.
- Anthraniloyl-CoA <=> 2-Methylquinolin-4-ol. Anthraniloyl-CoA + 2 Malonyl-CoA <=> 2-Methylquinolin-4-ol + 3 CO2 + 3 CoA (R12049, EC 2.3.1.-). Catalysed by acyl carrier protein: G3A56_05350, G3A56_17250.
- Indoleglycerol phosphate <=> Indole. Indoleglycerol phosphate <=> Indole + D-Glyceraldehyde 3-phosphate (R02340, EC 4.2.1.20). Catalysed by tryptophan synthase alpha chain: G3A56_11525; tryptophan synthase beta chain: trpB.
- Nitrous oxide <=> Nitrogen. Nitrogen + 2 Ferricytochrome c + H2O <=> Nitrous oxide + 2 Ferrocytochrome c + 2 H+ (R02804, EC 1.7.2.4). Catalysed by nitrous-oxide reductase: nosZ (G3A56_26655).
- Acetate <=> Acetyl-CoA. ATP + Acetate + CoA <=> AMP + Diphosphate + Acetyl-CoA (R00235, EC 6.2.1.1). Catalysed by acetyl-CoA synthetase: acs (G3A56_12065).
- L-Gulonate <=> L-Gulono-1,4-lactone. L-Gulono-1,4-lactone + H2O <=> L-Gulonate (R02933, EC 3.1.1.17). Catalysed by gluconolactonase: G3A56_22335.
- 5,10-Methylenetetrahydrofolate <=> 5-Methyltetrahydrofolate. 5-Methyltetrahydrofolate + NAD+ <=> 5,10-Methylenetetrahydrofolate + NADH + H+ (R07168, EC 1.5.1.54). Catalysed by methylenetetrahydrofolate reductase (NADH): G3A56_01275, metF (G3A56_15330).
- 2-Oxo-3-hydroxy-4-phosphobutanoate <=> O-Phospho-4-hydroxy-L-threonine. O-Phospho-4-hydroxy-L-threonine + 2-Oxoglutarate <=> 2-Oxo-3-hydroxy-4-phosphobutanoate + L-Glutamate (R05085, EC 2.6.1.52). Catalysed by phosphoserine aminotransferase: G3A56_20475.
- 3-Amino-2-oxopropyl phosphate <=> Pyridoxine phosphate. 3-Amino-2-oxopropyl phosphate + 1-Deoxy-D-xylulose 5-phosphate <=> Pyridoxine phosphate + Orthophosphate + 2 H2O (R05838, EC 2.6.99.2). Catalysed by pyridoxine 5-phosphate synthase: G3A56_15790.
- Pyridoxine phosphate <=> Pyridoxal phosphate. Pyridoxine phosphate + Oxygen <=> Hydrogen peroxide + Pyridoxal phosphate (R00278, EC 1.4.3.5). Catalysed by pyridoxamine 5'-phosphate oxidase: pdxH (G3A56_07020).
- Thiamine <=> Thiamin diphosphate. ATP + Thiamine <=> AMP + Thiamin diphosphate (R00619, EC 2.7.6.2). Catalysed by thiamine pyrophosphokinase: G3A56_12190.
- 2-trans,6-trans-Farnesal <=> Farnesoic acid. 2-trans,6-trans-Farnesal + NAD+ + H2O <=> Farnesoic acid + NADH + H+ (R08146, EC 1.2.1.3). Catalysed by aldehyde dehydrogenase (NAD+): G3A56_18815.
- 5-Hydroxyisourate <=> 5-Hydroxy-2-oxo-4-ureido-2,5-dihydro-1H-imidazole-5-carboxylate. 5-Hydroxyisourate + H2O <=> 5-Hydroxy-2-oxo-4-ureido-2,5-dihydro-1H-imidazole-5-carboxylate (R06601, EC 3.5.2.17). Catalysed by 5-hydroxyisourate hydrolase: uraH (G3A56_14320).
- (S)-Allantoin <=> Allantoate. (S)-Allantoin + H2O <=> Allantoate (R02425, EC 3.5.2.5). Catalysed by allantoinase: G3A56_21725; allantoinase: puuE (G3A56_14295).
- L-Threonine <=> 2-Oxobutanoate. L-Threonine <=> 2-Oxobutanoate + Ammonia (R00996, EC 4.3.1.19). Catalysed by threonine dehydratase: ilvA, G3A56_12115, eutB.
- (Gal)1 (GlcNAc)2 (S)1 <=> (Gal)1 (GlcNAc)1 (S)1. G13074 + H2O <=> G01391 + N-Acetyl-D-glucosamine (R07809, EC 3.2.1.52). Catalysed by hexosaminidase: G3A56_12785.
- (Gal)1 (GlcNAc)2 (S)2 <=> (Gal)1 (GlcNAc)1 (S)1. G13073 + H2O <=> G01391 + N-Acetyl-D-glucosamine 6-sulfate (R07810, EC 3.2.1.52). Catalysed by hexosaminidase: G3A56_12785.
- S-Adenosyl-L-homocysteine <=> S-Ribosyl-L-homocysteine. S-Adenosyl-L-homocysteine + H2O <=> S-Ribosyl-L-homocysteine + Adenine (R00194, EC 3.2.2.9). Catalysed by adenosylhomocysteine nucleosidase: G3A56_10045.
- 7,8-Dihydroneopterin 3'-triphosphate <=> 6-Pyruvoyltetrahydropterin. 7,8-Dihydroneopterin 3'-triphosphate <=> 6-Pyruvoyltetrahydropterin + Triphosphate (R04286, EC 4.2.3.12). Catalysed by 6-pyruvoyltetrahydropterin/6-carboxytetrahydropterin synthase: queD.
- Ammonia <=> L-Glutamine. ATP + L-Glutamate + Ammonia <=> ADP + Orthophosphate + L-Glutamine (R00253, EC 6.3.1.2). Catalysed by glutamine synthetase: glnA (G3A56_01245), G3A56_08075, G3A56_10540, G3A56_13885, G3A56_15245.
- Very-long-chain acyl-CoA <=> Very-long-chain alpha-carboxyacyl-CoA. ATP + Very-long-chain acyl-CoA + HCO3- <=> ADP + Orthophosphate + Very-long-chain alpha-carboxyacyl-CoA (R13256, EC 6.4.1.-). Catalysed by acetyl-CoA/propionyl-CoA/long-chain acyl-CoA carboxylase, biotin carboxylase, biotin carboxyl carrier protein: G3A56_21570.
- (2R)-3-Sulfolactate <=> 3-Sulfopyruvate. (2R)-3-Sulfolactate + NAD+ <=> 3-Sulfopyruvate + NADH + H+ (R07136, EC 1.1.1.37). Catalysed by malate dehydrogenase: mdh.
- L-Tyrosine <=> 3-(4-Hydroxyphenyl)pyruvate. L-Tyrosine + 2-Oxoglutarate <=> 3-(4-Hydroxyphenyl)pyruvate + L-Glutamate (R00734, EC 2.6.1.1, 2.6.1.9). Catalysed by aspartate aminotransferase: G3A56_14975; histidinol-phosphate aminotransferase: G3A56_05755, G3A56_19845.
- Propanoyl-CoA <=> Propenoyl-CoA. Electron-transferring flavoprotein + Propanoyl-CoA <=> Reduced electron-transferring flavoprotein + Propenoyl-CoA (R04432, EC 1.3.8.1). Catalysed by butyryl-CoA dehydrogenase: G3A56_19175.
- 3-Oxopropanoate <=> Acetyl-CoA. 3-Oxopropanoate + CoA + NAD+ <=> Acetyl-CoA + CO2 + NADH + H+ (R00705, EC 1.2.1.18, 1.2.1.27). Catalysed by malonate-semialdehyde dehydrogenase (acetylating) / methylmalonate-semialdehyde dehydrogenase: G3A56_10480.
- 3-Oxopropanoate <=> Acetyl-CoA. 3-Oxopropanoate + CoA + NADP+ <=> Acetyl-CoA + CO2 + NADPH + H+ (R00706, EC 1.2.1.18). Catalysed by malonate-semialdehyde dehydrogenase (acetylating) / methylmalonate-semialdehyde dehydrogenase: G3A56_10480.
- Reduced FMN <=> FMN. Reduced FMN + NAD+ <=> FMN + NADH + H+ (R05705, EC 1.5.1.42). Catalysed by sulfoquinovose monooxygenase component: G3A56_18120.
- Acetoacetate <=> (R)-3-Hydroxybutanoate. (R)-3-Hydroxybutanoate + NAD+ <=> Acetoacetate + NADH + H+ (R01361, EC 1.1.1.30). Catalysed by 3-hydroxybutyrate dehydrogenase: G3A56_14390, G3A56_22840.
- 1-Dephospho-KDO2-lipid A <=> 1-PEtN-KDO2-lipid A. Phosphatidylethanolamine + 1-Dephospho-KDO2-lipid A <=> Diacylglycerol + 1-PEtN-KDO2-lipid A (R12202, EC 2.7.8.43). Catalysed by lipid A ethanolaminephosphotransferase: G3A56_22285, G3A56_26310, G3A56_27605.
- 3-Aminopropanal <=> beta-Alanine. 3-Aminopropanal + NAD+ + H2O <=> beta-Alanine + NADH + H+ (R00904, EC 1.2.1.3). Catalysed by aldehyde dehydrogenase (NAD+): G3A56_18815.
- 8-Amino-7-(carboxyamino)nonanoate <=> Dethiobiotin. 8-Amino-7-(carboxyamino)nonanoate + ATP <=> Dethiobiotin + ADP + Orthophosphate (R12934, EC 6.3.3.3). Catalysed by dethiobiotin synthetase: bioD.
- CDP-4-dehydro-6-deoxy-D-glucose <=> CDP-4-dehydro-3,6-dideoxy-D-glucose. CDP-4-dehydro-3,6-dideoxy-D-glucose + NAD+ + H2O <=> CDP-4-dehydro-6-deoxy-D-glucose + NADH + H+ (R03391, EC 1.17.1.1). Catalysed by CDP-4-dehydro-6-deoxyglucose reductase, E3: G3A56_04895.
- CDP-4-dehydro-6-deoxy-D-glucose <=> CDP-4-dehydro-3,6-dideoxy-D-glucose. CDP-4-dehydro-3,6-dideoxy-D-glucose + NADP+ + H2O <=> CDP-4-dehydro-6-deoxy-D-glucose + NADPH + H+ (R03392, EC 1.17.1.1). Catalysed by CDP-4-dehydro-6-deoxyglucose reductase, E3: G3A56_04895.
- UDP-N-acetyl-alpha-D-glucosamine <=> UDP-N-acetyl-2-amino-2-deoxy-D-glucuronate. UDP-N-acetyl-alpha-D-glucosamine + 2 NAD+ + H2O <=> UDP-N-acetyl-2-amino-2-deoxy-D-glucuronate + 2 NADH + 2 H+ (R00421, EC 1.1.1.136). Catalysed by UDP-N-acetyl-D-glucosamine dehydrogenase: G3A56_12855.
- 1D-myo-Inositol 3-phosphate <=> myo-Inositol. 1D-myo-Inositol 3-phosphate + H2O <=> myo-Inositol + Orthophosphate (R01187, EC 3.1.3.25). Catalysed by myo-inositol-1(or 4)-monophosphatase: G3A56_07620, G3A56_20705, G3A56_23635, G3A56_23685, G3A56_24690.
- N4-Acetylaminobutanal <=> 4-Acetamidobutanoate. N4-Acetylaminobutanal + NAD+ + H2O <=> 4-Acetamidobutanoate + NADH + H+ (R05050, EC 1.2.1.3). Catalysed by aldehyde dehydrogenase (NAD+): G3A56_18815.
- gamma-L-Glutamylputrescine <=> gamma-Glutamyl-gamma-aminobutyraldehyde. gamma-L-Glutamylputrescine + H2O + Oxygen <=> gamma-Glutamyl-gamma-aminobutyraldehyde + Ammonia + Hydrogen peroxide (R07415, EC 1.4.3.-). Catalysed by gamma-glutamylputrescine oxidase: G3A56_08080, G3A56_10535.
- (S)-Malate <=> Pyruvate + CO2. (S)-Malate + NADP+ <=> Pyruvate + CO2 + NADPH + H+ (R00216, EC 1.1.1.40). Catalysed by malate dehydrogenase (oxaloacetate-decarboxylating)(NADP+): G3A56_02880, G3A56_18510.
- (R)-2-Methylmalate <=> 2-Methylmaleate. (R)-2-Methylmalate <=> 2-Methylmaleate + H2O (R03896, EC 4.2.1.35). Catalysed by 3-isopropylmalate/(R)-2-methylmalate dehydratase large subunit: leuC.
- 2-Methylmaleate <=> D-erythro-3-Methylmalate. 2-Methylmaleate + H2O <=> D-erythro-3-Methylmalate (R03898, EC 4.2.1.35). Catalysed by 3-isopropylmalate/(R)-2-methylmalate dehydratase large subunit: leuC.
- D-erythro-3-Methylmalate <=> 2-Oxobutanoate. 2-Oxobutanoate + CO2 + NADH + H+ <=> D-erythro-3-Methylmalate + NAD+ (R00994, EC 1.1.1.85). Catalysed by 3-isopropylmalate dehydrogenase: leuB.
- D-Galactose <=> alpha-D-Galactose (R10619, EC 5.1.3.3). Catalysed by aldose 1-epimerase: G3A56_12180, G3A56_22600.
- 2-Oxo-2,3-dihydrofuran-5-acetate <=> 3-Oxoadipate. 2-Oxo-2,3-dihydrofuran-5-acetate + H2O <=> 3-Oxoadipate (R02991, EC 3.1.1.24). Catalysed by 3-oxoadipate enol-lactonase: pcaD (G3A56_24550).
- 1-Acyl-sn-glycerol 3-phosphate <=> Phosphatidate. Phosphatidate + CoA <=> 1-Acyl-sn-glycerol 3-phosphate + Acyl-CoA (R02241, EC 2.3.1.51). Catalysed by 1-acyl-sn-glycerol-3-phosphate acyltransferase: G3A56_19825.
- (S)-1-Pyrroline-5-carboxylate <=> L-Proline. L-Proline + NAD+ <=> (S)-1-Pyrroline-5-carboxylate + NADH + H+ (R01248, EC 1.5.1.2). Catalysed by pyrroline-5-carboxylate reductase: G3A56_14920, G3A56_22105.
- 3-(Methylthio)propanoyl-CoA <=> 3-(Methylthio)acryloyl-CoA. 3-(Methylthio)propanoyl-CoA + Acceptor <=> 3-(Methylthio)acryloyl-CoA + Reduced acceptor (R11130, EC 1.3.99.41). Catalysed by 3-(methylsulfanyl)propanoyl-CoA dehydrogenase: G3A56_07150, G3A56_08575.
- Prephenate <=> 3-(4-Hydroxyphenyl)pyruvate. Prephenate + NAD+ <=> 3-(4-Hydroxyphenyl)pyruvate + CO2 + NADH + H+ (R01728, EC 1.3.1.12). Catalysed by cyclohexadieny/prephenate dehydrogenase: G3A56_19840.
- L-Arogenate <=> L-Tyrosine. L-Arogenate + NAD+ <=> L-Tyrosine + CO2 + NADH + H+ (R00732, EC 1.3.1.43). Catalysed by cyclohexadieny/prephenate dehydrogenase: G3A56_19840.
- L-Arogenate <=> L-Phenylalanine. L-Arogenate <=> L-Phenylalanine + H2O + CO2 (R00691, EC 4.2.1.51). Catalysed by prephenate dehydratase: G3A56_11135.
- 6-Dehydro-D-glucose <=> D-Glucose. D-Glucose + NADP+ <=> 6-Dehydro-D-glucose + NADPH + H+ (R12997, EC 1.1.1.432). Catalysed by 6-dehydroglucose reductase: G3A56_18125.
- N-Acetyl-D-glucosamine <=> N-Acetyl-D-glucosamine 6-phosphate. ATP + N-Acetyl-D-glucosamine <=> ADP + N-Acetyl-D-glucosamine 6-phosphate (R01201, EC 2.7.1.59). Catalysed by N-acetylglucosamine kinase: G3A56_12725.
- Nitrite <=> Ammonia. Ammonia + 3 NAD+ + 2 H2O <=> Nitrite + 3 NADH + 3 H+ (R00787, EC 1.7.1.4). Catalysed by nitrite reductase [NAD(P)H] large subunit: G3A56_21515.
- Nitrite <=> Ammonia. Ammonia + 3 NADP+ + 2 H2O <=> Nitrite + 3 NADPH + 3 H+ (R00789, EC 1.7.1.4). Catalysed by nitrite reductase [NAD(P)H] large subunit: G3A56_21515.
- Hexadecanoic acid <=> Palmitoyl-CoA. ATP + Hexadecanoic acid + CoA <=> AMP + Palmitoyl-CoA + Diphosphate (R01280, EC 6.2.1.3). Catalysed by long-chain-fatty-acid---CoA ligase: G3A56_09445.
- Ubiquinone + NADH + H+ => Ubiquinol + NAD+. Ubiquinone + NADH + H+ + 4 H+ <=> Ubiquinol + NAD+ + 4 H+ (R11945, EC 7.1.1.2). Catalysed by NADH-quinone oxidoreductase subunit A: G3A56_04560; NADH-quinone oxidoreductase subunit B: G3A56_04555; NADH-quinone oxidoreductase subunit C: G3A56_04550; NADH-quinone oxidoreductase subunit D: G3A56_04540; NADH-quinone oxidoreductase subunit E: G3A56_04530; NADH-quinone oxidoreductase subunit F: nuoF (G3A56_04525); NADH-quinone oxidoreductase subunit G: G3A56_04520; NADH-quinone oxidoreductase subunit H: nuoH (G3A56_04515); NADH-quinone oxidoreductase subunit I: nuoI (G3A56_04510); NADH-quinone oxidoreductase subunit J: G3A56_04505; NADH-quinone oxidoreductase subunit K: nuoK (G3A56_04500); NADH-quinone oxidoreductase subunit L: nuoL (G3A56_04495); NADH-quinone oxidoreductase subunit M: G3A56_04490.
- D-Ribose 5-phosphate <=> 5-Phospho-alpha-D-ribose 1-diphosphate. ATP + D-Ribose 5-phosphate <=> AMP + 5-Phospho-alpha-D-ribose 1-diphosphate (R01049, EC 2.7.6.1). Catalysed by ribose-phosphate pyrophosphokinase: G3A56_14875.
- 2-Oxoadipate <=> Glutaryl-CoA. 2-Oxoadipate + CoA + NAD+ <=> Glutaryl-CoA + CO2 + NADH + H+ (R01933, EC 1.2.1.-). Catalysed by dihydrolipoyl dehydrogenase: lpdA, G3A56_12615; 2-oxoglutarate dehydrogenase E2 component (dihydrolipoamide succinyltransferase): odhB.
- 3-Dehydroshikimate <=> 3,4-Dihydroxybenzoate. 3-Dehydroshikimate <=> 3,4-Dihydroxybenzoate + H2O (R01627, EC 4.2.1.118). Catalysed by 3-dehydroshikimate dehydratase: G3A56_24490.
- 6-Deoxy-6-sulfo-D-fructose <=> 6-Deoxy-6-sulfo-D-fructose 1-phosphate. ATP + 6-Deoxy-6-sulfo-D-fructose <=> ADP + 6-Deoxy-6-sulfo-D-fructose 1-phosphate (R10970, EC 2.7.1.184). Catalysed by sulfofructose kinase: G3A56_13410.
- Malonyl-[acyl-carrier protein] + Hexadecanoyl-[acp] <=> 3-Oxostearoyl-[acp]. Hexadecanoyl-[acp] + Malonyl-[acyl-carrier protein] <=> 3-Oxostearoyl-[acp] + Acyl-carrier protein + CO2 (R07762, EC 2.3.1.179, 2.3.1.41). Catalysed by 3-oxoacyl-[acyl-carrier-protein] synthase I: fabB; 3-oxoacyl-[acyl-carrier-protein] synthase II: G3A56_03145, G3A56_03150, fabF.
- 3-Oxostearoyl-[acp] <=> (3R)-3-Hydroxyoctadecanoyl-[acyl-carrier protein]. 3-Oxostearoyl-[acp] + NADPH + H+ <=> (3R)-3-Hydroxyoctadecanoyl-[acyl-carrier protein] + NADP+ (R07763, EC 1.1.1.100). Catalysed by 3-oxoacyl-[acyl-carrier protein] reductase: fabG, G3A56_05860, G3A56_22030.
- (3R)-3-Hydroxyoctadecanoyl-[acyl-carrier protein] <=> (2E)-Octadecenoyl-[acp]. (3R)-3-Hydroxyoctadecanoyl-[acyl-carrier protein] <=> (2E)-Octadecenoyl-[acp] + H2O (R07764, EC 2.3.1.-, 4.2.1.-). Catalysed by 3-hydroxyacyl-[acyl-carrier-protein] dehydratase: G3A56_03140, fabZ.
- (2E)-Octadecenoyl-[acp] <=> Octadecanoyl-[acyl-carrier protein]. (2E)-Octadecenoyl-[acp] + NADH + H+ <=> Octadecanoyl-[acyl-carrier protein] + NAD+ (R07765, EC 1.3.1.9). Catalysed by enoyl-[acyl-carrier protein] reductase I: fabI.
- Retinol <=> Retinal. Retinol + NAD+ <=> Retinal + NADH + H+ (R02124, EC 1.1.1.1). Catalysed by S-(hydroxymethyl)glutathione dehydrogenase / alcohol dehydrogenase: G3A56_02790; alcohol dehydrogenase, propanol-preferring: adhP (G3A56_07975), G3A56_15205.
- CoA <=> Acyl-carrier protein. CoA + Apo-[acyl-carrier protein] <=> Adenosine 3',5'-bisphosphate + Acyl-carrier protein (R01625, EC 2.7.8.7). Catalysed by holo-[acyl-carrier protein] synthase: G3A56_05670; enterobactin synthetase component D / holo-[acyl-carrier protein] synthase: G3A56_23845.
- Pantetheine 4'-phosphate <=> Dephospho-CoA. Dephospho-CoA + H2O <=> Pantetheine 4'-phosphate + AMP (R03036, EC 3.6.1.9). Catalysed by nucleoside triphosphate diphosphatase: mazG (G3A56_03835).
- Acetoacetyl-CoA <=> Acetoacetate. ATP + Acetoacetate + CoA <=> AMP + Diphosphate + Acetoacetyl-CoA (R01357, EC 6.2.1.16). Catalysed by acetoacetyl-CoA synthetase: G3A56_22835.
- Acetoacetyl-CoA <=> (S)-3-Hydroxybutanoyl-CoA. (S)-3-Hydroxybutanoyl-CoA + NADP+ <=> Acetoacetyl-CoA + NADPH + H+ (R01976, EC 1.1.1.157). Catalysed by 3-hydroxybutyryl-CoA dehydrogenase: G3A56_19765.
- (R)-3-Hydroxybutanoyl-CoA <=> Poly-beta-hydroxybutyrate. n (R)-3-Hydroxybutanoyl-CoA <=> Poly-beta-hydroxybutyrate + n CoA (R04254, EC 2.3.1.304). Catalysed by poly[(R)-3-hydroxyalkanoate] polymerase subunit PhaC: phaC (G3A56_03115).
- 3-Oxopropanoate <=> beta-Alanine. L-Alanine + 3-Oxopropanoate <=> Pyruvate + beta-Alanine (R00907, EC 2.6.1.18). Catalysed by beta-alanine--pyruvate transaminase: G3A56_18365.
- Propanoyl-CoA <=> Propanoyl phosphate. Propanoyl-CoA + Orthophosphate <=> Propanoyl phosphate + CoA (R00921, EC 2.3.1.8). Catalysed by phosphate acetyltransferase: G3A56_20070.
- Propanoyl-CoA <=> Enzyme N6-(S-propyldihydrolipoyl)lysine. Propanoyl-CoA + Enzyme N6-(dihydrolipoyl)lysine <=> CoA + Enzyme N6-(S-propyldihydrolipoyl)lysine (R10998, EC 2.3.1.168). Catalysed by 2-oxoisovalerate dehydrogenase E2 component (dihydrolipoyl transacylase): G3A56_19160.
